One subsystem of AGORA2 Clostridioides difficile ATCC 43255, a genome-scale metabolic model of Clostridioides difficile ATCC 43255, version 2.01: 13 reactions and 13 genes.

1. 3-Hydroxykynurenamine Decarboxy-Lyase, EC 1.1.1.59
   3-hydroxy-L-kynurenine + H+ → 3-Hydroxykynurenamine + CO2  (cytosol)
   Genes: WP_009897704.1

2. 5-Hydroxyindoleacetaldehyde:Oxygen Oxidoreductase, EC 1.2.3.1
   (5-hydroxyindol-3-yl)acetaldehyde + H2O + O2 → 5-Hydroxyindoleacetate + Hydrogen peroxide + H+  (cytosol)
   Genes: WP_009902982.1 or WP_009902987.1 or WP_009897245.1

3. Acetyl Coenzyme A C-Acetyltransferase, EC 2.3.1.9
   2 Acetyl-CoA ⇌ Acetoacetyl-CoA + CoA  (cytosol)
   Genes: UAB_RS0215890 or (UAB_RS0214695 or UAB_RS0215890 or KNZ77_RS05260 or UAB_RS0206040 or KNZ77_RS13195)

4. anthranilate synthase, EC 4.1.3.27
   chorismate + L-glutamine → anthranilate + L-glutamate + H+ + Pyruvate  (cytosol)
   Genes: 499175.4.731_2.peg

5. anthranilate phosphoribosyltransferase, EC 2.4.2.18
   anthranilate + 5-Phospho-alpha-D-ribose 1-diphosphate → Diphosphate + N-(5-Phospho-D-ribosyl)anthranilate  (cytosol)

6. phosphoribosylanthranilate isomerase, EC 5.3.1.24
   N-(5-Phospho-D-ribosyl)anthranilate ⇌ 1-(2-Carboxyphenylamino)-1-deoxy-D-ribulose 5-phosphate  (cytosol)

7. indole-3-glycerol-phosphate synthase, EC 4.1.1.48
   1-(2-Carboxyphenylamino)-1-deoxy-D-ribulose 5-phosphate + H+ → C-(3-Indolyl)-glycerol 3-phosphate + CO2 + H2O  (cytosol)

8. (1S,2R)-1-C-(indol-3-yl)glycerol 3-phosphate, EC 4.2.1.20
   C-(3-Indolyl)-glycerol 3-phosphate ⇌ Glyceraldehyde 3-phosphate + Indole  (cytosol)
   Genes: UAB_RS0218390

9. tryptophan synthase (indole), EC 4.2.1.122, 4.2.1.20
   Indole + L-serine → H2O + L-tryptophan  (cytosol)
   Genes: UAB_RS0218390

10. Tryptophan deamination, forming indole-3-propionate (hypothetical reaction)
   H+ + NADH + L-tryptophan → Indole-3-propionate + NAD+ + Ammonium  (cytosol)

11. 5-(2-Formylethyl)-4,6-dihydroxypicolinate: NADP+ Oxidoreductase
   5-(beta-Formylethyl)-4,6-dihydroxypicolinate + H2O + NADP+ ⇌ 5-(beta-Carboxyethyl)-4,6-dihydroxypicolinate + 2 H+ + NADPH  (cytosol)
   Genes: UAB_RS0217495 or KNZ77_RS16025

12. 5-(2-Formylethyl)-4,6-dihydroxypicolinate: NAD+ Oxidoreductase
   5-(beta-Formylethyl)-4,6-dihydroxypicolinate + H2O + NAD+ ⇌ 5-(beta-Carboxyethyl)-4,6-dihydroxypicolinate + 2 H+ + NADH  (cytosol)
   Genes: UAB_RS0217495 or KNZ77_RS16025

13. 3-Hydroxyanthranilate carboxylyase
   3-hydroxyanthranilate ⇌ 2-Aminophenol + CO2  (cytosol)
   Genes: WP_009897704.1

Subsystem: Tryptophan metabolism